One subsystem of BiGGr 562_58215, a genome-scale metabolic model of Escherichia coli (genome 562.58215): 7 reactions and 10 genes.
The model file names no subsystems; reactions are grouped by the subsystem or pathway that their identifiers have in BiGG, VMH, KEGG or MetaCyc, so a group may be only a fragment of its pathway.

1. Isocitrate lyase, EC 4.1.3.1
   isocitrate(3-) -> glyoxylate + succinate(2-)  (cytosol)
   Genes: MILNIBAC_02499

2. malate synthase, EC 2.3.3.9
   acetyl-CoA(4-) + glyoxylate + water -> coenzyme A(4-) + hydron + (S)-malate(2-)  (cytosol)
   Genes: MILNIBAC_02500 or MILNIBAC_03555
   Rhea 18181

3. malic enzyme (NAD), EC 1.1.1.38, 1.1.1.39
   (S)-malate(2-) + NAD(1-) -> carbon dioxide + NADH(2-) + pyruvate  (cytosol)
   Genes: MILNIBAC_00637
   Rhea 12653

4. malic enzyme (NADP), EC 1.1.1.40
   (S)-malate(2-) + NADP(3-) -> carbon dioxide + NADPH(4-) + pyruvate  (cytosol)
   Genes: MILNIBAC_04077
   Rhea 18253

5. inorganic triphosphatase, EC 3.6.1.25
   water + triphosphate(4-) -> hydron + hydrogenphosphate + diphosphate(3-)  (cytosol)
   Genes: MILNIBAC_04032 or MILNIBAC_03814 or MILNIBAC_03478
   Rhea 14157

6. phosphoenolpyruvate carboxykinase, EC 4.1.1.49
   ATP(4-) + oxaloacetate(2-) -> ADP(3-) + carbon dioxide + phosphonatoenolpyruvate  (cytosol)
   Genes: MILNIBAC_03149
   Rhea 18617

7. phosphoenolpyruvate carboxylase, EC 4.1.1.31
   carbon dioxide + water + phosphonatoenolpyruvate -> hydron + oxaloacetate(2-) + hydrogenphosphate  (cytosol)
   Genes: MILNIBAC_02560

Genes: MILNIBAC_03149, MILNIBAC_00637, MILNIBAC_02499, MILNIBAC_02560, MILNIBAC_02500, MILNIBAC_03555, MILNIBAC_04077, MILNIBAC_04032, MILNIBAC_03814, MILNIBAC_03478

Subsystem: Anaplerotic Reactions